Path2Models BMID000000141685: Fructose and mannose metabolism
Organism: Vibrio furnissii (strain DSM 14383 / NCTC 11218)
21 reactions and 40 genes.
The model assigns no subsystems; reactions are grouped by the KEGG pathway of their KEGG reaction, so a group may be only a fragment of its pathway. Arrows are two-way because the pipeline did not curate directions.

1. D-fructose-1,6-bisphosphate D-glyceraldehyde-3-phosphate-lyase (glycerone-phosphate-forming), EC 4.1.2.13
   D-fructofuranose 1,6-bisphosphate(4-) <-> D-glyceraldehyde 3-phosphate + glycerone phosphate  (intracellular)
   Genes: vfu_A03035 or MetaCyc_GHFS_2997_MONOMER
   KEGG R01068, R01070

2. D-glyceraldehyde-3-phosphate aldose-ketose-isomerase, EC 5.3.1.1
   glycerone phosphate <-> D-glyceraldehyde 3-phosphate  (intracellular)
   Genes: vfu_A00596 or MetaCyc_GHFS_600_MONOMER
   KEGG R01015

3. D-Fructose 1-phosphate D-glyceraldehyde-3-phosphate-lyase, EC 4.1.2.13
   D-glyceraldehyde + glycerone phosphate <-> D-fructofuranose 1-phosphate(2-)  (intracellular)
   Genes: vfu_A03035 or MetaCyc_GHFS_2997_MONOMER
   KEGG R02568

4. Protein-N(pai)-phosphohistidine:sugar N(pai)-phosphotransferase, EC 2.7.1.69
   2 H(+) + Protein histidine + D-fructofuranose 1-phosphate(2-) <-> beta-D-fructofuranose + Protein N(pi)-phospho-L-histidine  (intracellular)
   Genes: vfu_A00074 or vfu_A00077 or vfu_B00275 or vfu_B00277
   KEGG R03232

5. Protein-N(pai)-phosphohistidine:sugar N(pai)-phosphotransferase, EC 2.7.1.69
   2 H(+) + Protein histidine + D-sorbitol-6-phosphate <-> D-mannitol + Protein N(pi)-phospho-L-histidine  (intracellular)
   Genes: vfu_B00877
   KEGG R02704

6. D-Mannitol:NAD+ 2-oxidoreductase, EC 1.1.1.11, 1.1.1.67
   H(+) + NADH(2-) + beta-D-fructofuranose <-> D-mannitol + NAD(+)  (intracellular)
   Genes: vfu_B00468
   KEGG R00868

7. D-Mannitol-1-phosphate:NAD+ 5-oxidoreductase, EC 1.1.1.140, 1.1.1.17
   H(+) + NADH(2-) + beta-D-fructofuranose 6-phosphate(2-) <-> NAD(+) + D-sorbitol-6-phosphate  (intracellular)
   Genes: vfu_B00878
   KEGG R00758, R02703

8. ATP:D-fructose 6-phosphotransferase, EC 2.7.1.1, 2.7.1.4
   H(+) + ADP + beta-D-fructofuranose 6-phosphate(2-) <-> beta-D-fructofuranose + ATP  (intracellular)
   Genes: vfu_A00079 or vfu_A01509
   KEGG R00760, R00867

9. ATP:D-fructose 1-phosphotransferase, EC 2.7.1.3
   H(+) + ADP + D-fructofuranose 1-phosphate(2-) <-> beta-D-fructofuranose + ATP  (intracellular)
   Genes: vfu_A00074 or vfu_A00077 or vfu_B00275 or vfu_B00277
   KEGG R00866

10. ATP:D-fructose-1-phosphate 6-phosphotransferase, EC 2.7.1.56
   H(+) + D-fructofuranose 1,6-bisphosphate(4-) + ADP <-> ATP + D-fructofuranose 1-phosphate(2-)  (intracellular)
   Genes: vfu_B00276 or MetaCyc_GHFS_3390_MONOMER
   KEGG R02071

11. L-Rhamnulose-1-phosphate lactaldehyde-lyase, EC 4.1.2.19
   (S)-lactaldehyde + glycerone phosphate <-> L-rhamnulose 1-phosphate(2-)  (intracellular)
   Genes: vfu_B01233 or MetaCyc_GHFS_4290_MONOMER
   KEGG R02263

12. ATP:L-rhamnulose 1-phosphotransferase, EC 2.7.1.5
   H(+) + L-rhamnulose 1-phosphate(2-) + ADP <-> L-rhamnulose + ATP  (intracellular)
   Genes: vfu_B01236 or MetaCyc_GHFS_4293_MONOMER
   KEGG R03014

13. L-Rhamnose ketol-isomerase, EC 5.3.1.14
   L-rhamnulose <-> L-rhamnopyranose  (intracellular)
   Genes: vfu_B01235 or MetaCyc_GHFS_4292_MONOMER
   KEGG R02437

14. R02438
   L-rhamnofuranose <-> L-rhamnopyranose  (intracellular)
   KEGG R02438

15. ATP:D-fructose-6-phosphate 1-phosphotransferase, EC 2.7.1.11
   H(+) + D-fructofuranose 1,6-bisphosphate(4-) + ADP <-> ATP + beta-D-fructofuranose 6-phosphate(2-)  (intracellular)
   Genes: vfu_A00576 or vfu_A00577 or vfu_A00720 or MetaCyc_GHFS_581_MONOMER
   KEGG R00756, R04779

16. D-Fructose-1,6-bisphosphate 1-phosphohydrolase, EC 3.1.3.11
   H2O + D-fructofuranose 1,6-bisphosphate(4-) <-> beta-D-fructofuranose 6-phosphate(2-) + phosphate  (intracellular)
   Genes: vfu_A00577 or vfu_A00720 or vfu_A00576 or MetaCyc_GHFS_582_MONOMER or MetaCyc_GHFS_722_MONOMER
   KEGG R00762, R04780

17. D-mannose-6-phosphate aldose-ketose-isomerase, EC 5.3.1.8
   beta-D-fructofuranose 6-phosphate(2-) <-> D-mannopyranose 6-phosphate(2-)  (intracellular)
   Genes: vfu_A00078 or vfu_B00529 or vfu_B01215 or MetaCyc_GHFS_3415_MONOMER or MetaCyc_GHFS_4223_MONOMER or MetaCyc_GHFS_4273_MONOMER or MetaCyc_GHFS_91_MONOMER
   KEGG R00772, R01819

18. D-mannose 6-phosphate 1,6-phosphomutase, EC 5.4.2.8
   alpha-D-mannose 1-phosphate(2-) <-> D-mannopyranose 6-phosphate(2-)  (intracellular)
   Genes: vfu_B01099 or MetaCyc_GHFS_3638_MONOMER or MetaCyc_GHFS_4165_MONOMER or MetaCyc_GHFS_906_MONOMER or MetaCyc_GHFS_935_MONOMER
   KEGG R01818

19. diphosphate:D-fructose-6-phosphate 1-phosphotransferase, EC 2.7.1.90
   H(+) + D-fructofuranose 1,6-bisphosphate(4-) + phosphate <-> diphosphate(3-) + beta-D-fructofuranose 6-phosphate(2-)  (intracellular)
   Genes: vfu_A00576 or vfu_A00577 or vfu_A00720 or MetaCyc_GHFS_581_MONOMER
   KEGG R00764, R02073

20. GTP:alpha-D-mannose-1-phosphate guanylyltransferase, EC 2.7.7.13
   H(+) + GTP + alpha-D-mannose 1-phosphate(2-) <-> diphosphate(3-) + GDP-alpha-D-mannose  (intracellular)
   KEGG R00885

21. beta-D-mannan hydrolases, EC 3.2.1.25, 3.2.1.78
   H2O + 1,4-beta-D-Mannan <-> D-mannopyranose  (intracellular)
   Genes: vfu_B00526
   KEGG R01332